De Novo Triacylglycerol Biosynthesis TG(16:1(9Z)/18:0/22:6(4Z,7Z,10Z,13Z,16Z,19Z)) (SMP0089531, PW090551)

Organism: Rattus norvegicus
Category: Metabolic

Summary
A triglyceride (TG, triacylglycerol, TAG, or triacylglyceride) is an ester derived from glycerol and three fatty acids. Triglycerides are the main constituents of body fat in humans and other animals, as well as vegetable fat. They are also present in the blood to enable the bidirectional transference of adipose fat and blood glucose from the liver, and are a major component of human skin oils (Wikipedia). De novo biosynthesis of triglycerides is also known as the phosphatidic acid pathway, and it is mainly associated with the liver and adipose tissue. All membrane-localized enzymes are coloured dark green in the image. First, dihydroxyacetone phosphate (or glycerone phosphate) from glycolysis is used by the cytosolic enzyme glycerol-3-phosphate dehydrogenase [NAD(+)] to synthesize sn-glycerol 3-phosphate. Second, the mitochondrial outer membrane enzyme glycerol-3-phosphate acyltransferase esterifies an acyl-group to the sn-1 position of sn-glycerol 3-phosphate to form 1-acyl-sn-glycerol 3-phosphate (lysophosphatidic acid or LPA). The next three steps are localized to the endoplasmic reticulum membrane. The enzyme 1-acyl-sn-glycerol-3-phosphate acyltransferase converts LPA into phosphatidic acid (1,2-diacyl-sn-glycerol 3-phosphate) by esterifying an acyl-group to the sn-2 position of the glycerol backbone. Next, magnesium-dependent phosphatidate phosphatase catalyzes the conversion of phosphatidic acid into diacylglycerol. Last, the enzyme diacylglycerol O-acyltransferase synthesizes triacylglycerol from diacylglycerol and a fatty acyl-CoA.

Proteins
Glycerol-3-phosphate dehydrogenase [NAD(+)] (Gpd1l, D3ZAP9); Glycerol-3-phosphate acyltransferase 2, mitochondrial (Gpat2, D3ZI76); 1-acylglycerol-3-phosphate O-acyltransferase 1; Lipin 2; Diacylglycerol O-acyltransferase 1 (Dgat1, Q9ERM3)

Metabolites
Coenzyme A; DG(16:1(9Z)/18:0/0:0); Dihydroxyacetone phosphate; Docosahexaenoyl-CoA; Glycerol 3-phosphate; Hydrogen Ion; LPA(16:1(9Z)/0:0); NAD; NADH; PA(16:1(9Z)/18:0); Palmitoleyl-CoA; Phosphate; Stearoyl-CoA; TG(16:1(9Z)/18:0/22:6(4Z,7Z,10Z,13Z,16Z,19Z)); Water

Reactions
1. NADH + Dihydroxyacetone phosphate + Hydrogen Ion => NAD + Glycerol 3-phosphate; enzyme: Glycerol-3-phosphate dehydrogenase [NAD(+)], cytoplasmic (Gpd1l)
2. Palmitoleyl-CoA + Glycerol 3-phosphate => Coenzyme A + LPA(16:1(9Z)/0:0); enzyme: Glycerol-3-phosphate acyltransferase 2, mitochondrial (Gpat2)
3. Transport: LPA(16:1(9Z)/0:0) [Mitochondrial Outer Membrane] => LPA(16:1(9Z)/0:0) [Endoplasmic Reticulum Membrane]
4. Stearoyl-CoA + LPA(16:1(9Z)/0:0) => Coenzyme A + PA(16:1(9Z)/18:0); enzyme: 1-acylglycerol-3-phosphate O-acyltransferase 1
5. PA(16:1(9Z)/18:0) + Water => Phosphate + DG(16:1(9Z)/18:0/0:0); enzyme: Lipin 2
6. Docosahexaenoyl-CoA + DG(16:1(9Z)/18:0/0:0) => Coenzyme A + TG(16:1(9Z)/18:0/22:6(4Z,7Z,10Z,13Z,16Z,19Z)); enzyme: Diacylglycerol O-acyltransferase (Dgat1)

Linked pathways
Glycolysis via Dihydroxyacetone phosphate